Cell Envelope Biosynthesis in GEM for L.reuteri by templateMODEL1507180045
Subsystem of Lreu_from_iBT721_0531 (Lactobacillus_reuteri_MM41A_GEM), a genome-scale metabolic model of GEM for L.reuteri by templateMODEL1507180045. It holds 16 reactions and 16 genes.
The model file names no subsystems; reactions are grouped by the subsystem or pathway that their identifiers have in BiGG, VMH, KEGG or MetaCyc, so a group may be only a fragment of its pathway.

1. glucosamine 1 phosphate N acetyltransferase, EC 2.3.1.157, 2.3.1.4
   Acetyl-CoA + D-Glucosamine 1-phosphate → N-Acetyl-D-glucosamine 1-phosphate + CoA + H+  (cytosol)
   Genes: MBLCLPDI_00238

2. UDP N acetylglucosamine diphosphorylase, EC 2.7.7.23
   N-Acetyl-D-glucosamine 1-phosphate + H+ + UTP → Diphosphate + UDP-N-acetyl-D-glucosamine  (cytosol)
   Genes: MBLCLPDI_00238

3. UDP N acetylglucosamine 2 epimerase, EC 5.1.3.14
   UDP-N-acetyl-D-glucosamine ⇌ UDP-N-acetyl-D-mannosamine  (cytosol)
   Genes: MBLCLPDI_00341

4. UDP N acetylglucosamine 1 carboxyvinyltransferase, EC 2.5.1.7
   Phosphoenolpyruvate + UDP-N-acetyl-D-glucosamine → phosphate + UDP-N-acetyl-3-O-(1-carboxyvinyl)-D-glucosamine  (cytosol)
   Genes: MBLCLPDI_00519 or MBLCLPDI_00250

5. UDP N acetylenolpyruvoylglucosamine reductase, EC 1.3.1.98
   H+ + NADPH + UDP-N-acetyl-3-O-(1-carboxyvinyl)-D-glucosamine → NADP+ + UDP-N-acetylmuramate  (cytosol)
   Genes: MBLCLPDI_00444

6. UDP N acetylmuramoyl L alanine synthetase, EC 6.3.2.8
   L-Alanine + ATP(4-) + UDP-N-acetylmuramate → ADP + H+ + phosphate + UDP-N-acetylmuramoyl-L-alanine  (cytosol)
   Genes: MBLCLPDI_01385

7. UDP N acetylmuramoyl L alanyl D glutamate synthetase, EC 6.3.2.9
   ATP(4-) + D-Glutamate + UDP-N-acetylmuramoyl-L-alanine → ADP + H+ + phosphate + UDP-N-acetylmuramoyl-L-alanyl-D-glutamate  (cytosol)
   Genes: MBLCLPDI_00671

8. UDP N acetylmuramoyl L alanyl D glutamyl meso 2 6 diaminopimelate synthetase, EC 6.3.2.13
   meso-2,6-Diaminoheptanedioate + ATP(4-) + UDP-N-acetylmuramoyl-L-alanyl-D-glutamate → ADP + H+ + phosphate + UDP-N-acetylmuramoyl-L-alanyl-D-gamma-glutamyl-meso-2,6-diaminopimelate  (cytosol)
   Genes: MBLCLPDI_02102

9. UTP glucose 1 phosphate uridylyltransferase, EC 2.7.7.64, 2.7.7.9
   D-Glucose 1-phosphate + H+ + UTP ⇌ Diphosphate + UDPglucose  (cytosol)
   Genes: MBLCLPDI_00403

10. glutamine fructose 6 phosphate transaminase, EC 2.6.1.16
   D-Fructose 6-phosphate + L-Glutamine → D-Glucosamine 6-phosphate + L-Glutamate  (cytosol)
   Genes: MBLCLPDI_00451

11. phosphoglucosamine mutase, EC 5.4.2.10
   D-Glucosamine 1-phosphate ⇌ D-Glucosamine 6-phosphate  (cytosol)
   Genes: MBLCLPDI_00450

12. glutamate racemase, EC 5.1.1.3
   D-Glutamate ⇌ L-Glutamate  (cytosol)
   Genes: MBLCLPDI_00591

13. myo inositol 1 phosphatase, EC 3.1.3.25
   H2O + 1D-myo-Inositol 1-phosphate → myo-Inositol + phosphate  (cytosol)
   Genes: MBLCLPDI_00718

14. dTDP 4 dehydrorhamnose reductase, EC 1.1.1.133
   dTDP 6 deoxy L mannose + NADP+ ⇌ dTDP 4 dehydro 6 deoxy L mannose + H+ + NADPH  (cytosol)
   Genes: MBLCLPDI_01180

15. dTDPglucose 4 6 dehydratase, EC 4.2.1.46
   dTDPglucose → dTDP 4 dehydro 6 deoxy D glucose + H2O  (cytosol)
   Genes: MBLCLPDI_01181

16. UDPgalactopyranose mutase, EC 5.4.99.9
   UDPgalactose → UDP-D-galacto-1,4-furanose  (cytosol)
   Genes: MBLCLPDI_01524